One subsystem of AGORA2 Clostridium perfringens str 13, a genome-scale metabolic model of Clostridium perfringens str 13, version 2.01: 4 reactions and 5 genes.

1. 2-Isopentenyl-diphosphate:ATP delta2-isopentenyltransferase
   ATP + Dimethylallyl diphosphate + H+ <=> Isopentenyladenosine-5-triphosphate + Diphosphate  (cytosol)
   Genes: CPE_RS05450 or WP_011010179.1

2. O-Acetyl-L-serine acetate-lyase (adding N6-substituted adenine)
   O-Acetyl-L-serine + trans-Zeatin <=> Acetate + H+ + Lupinate  (cytosol)
   Genes: WP_011009976.1

3. 2-Isopentenyl-diphosphate:ADP delta2-isopentenyltransferase
   ADP + Dimethylallyl diphosphate + H+ <=> Isopnetenyladenosine-5-diphosphate + Diphosphate  (cytosol)
   Genes: CPE_RS05450 or WP_011010179.1

4. 2-Isopentenyl-diphosphate:AMP delta2-isopentenyltransferase
   AMP + Dimethylallyl diphosphate + H+ <=> Isopentenyl-AMP + Diphosphate  (cytosol)
   Genes: WP_003455132.1 or WP_034833195.1

Subsystem: Zeatin biosynthesis